One subsystem of Path2Models BMID000000141555, a genome-scale metabolic model of Staphylococcus aureus (strain MRSA252): 14 reactions and 20 genes.
The model assigns no subsystems; reactions are grouped by the KEGG pathway of their KEGG reaction, so a group may be only a fragment of its pathway. Arrows are two-way because the pipeline did not curate directions.

- H(+) + CoA + (3S)-3-hydroxy-3-methylglutaryl-CoA(5-) <-> acetoacetyl-CoA(4-) + H2O + acetyl-CoA(4-) in the intracellular. acetyl-CoA:acetoacetyl-CoA C-acetyltransferase (thioester-hydrolysing, carboxymethyl-forming) (EC 2.3.3.10, 4.1.3.5), encoded by SAR2626. KEGG R01978.
- H(+) + NADH(2-) + acetoacetyl-CoA(4-) <-> (S)-3-hydroxybutanoyl-CoA(4-) + NAD(+) in the intracellular. (S)-3-Hydroxybutanoyl-CoA:NAD+ oxidoreductase (EC 1.1.1.157, 1.1.1.211, 1.1.1.35), encoded by SAR0224. KEGG R01975.
- H(+) + acetoacetyl-CoA(4-) + NADPH <-> (S)-3-hydroxybutanoyl-CoA(4-) + NADP(+) in the intracellular. (S)-3-Hydroxybutanoyl-CoA:NADP+ oxidoreductase (EC 1.1.1.157, 1.1.1.35), encoded by SAR0224. KEGG R01976.
- H(+) + NADH(2-) + butanoyl-CoA <-> butanal + CoA + NAD(+) in the intracellular. butanal:NAD+ oxidoreductase (CoA-acylating) (EC 1.2.1.10, 1.2.1.57), encoded by SAR0150. KEGG R01172.
- H(+) + NADH(2-) + (R)-acetoin <-> (R,R)-butane-2,3-diol + NAD(+) in the intracellular. (R,R)-Butane-2,3-diol:NAD+ oxidoreductase (EC 1.1.1.4), encoded by SAR0129. KEGG R02946.
- H(+) + NADH(2-) + butane-2,3-dione <-> (R)-acetoin + NAD(+) in the intracellular. (R)-Acetoin:NAD+ oxidoreductase (EC 1.1.1.303, 1.1.1.4, 1.1.1.5), encoded by SAR0129. KEGG R02855.
- H(+) + 2-acetyllactate <-> CO(2) + (R)-acetoin in the intracellular. 2-Acetolactate carboxy-lyase (EC 4.1.1.5), encoded by SAR2296 or SAR2679. KEGG R02947, R02948.
- H(+) + 2 pyruvate <-> CO(2) + 2-acetyllactate in the intracellular. pyruvate:pyruvate acetaldehydetransferase (decarboxylating) (EC 2.2.1.6, 4.1.3.18), encoded by SAR2141 or SAR2297. KEGG R00006, R00226.
- H(+) + CO(2) + reduced ferredoxin + acetyl-CoA(4-) <-> CoA + oxidized ferredoxin + pyruvate in the intracellular. pyruvate:ferredoxin 2-oxidoreductase (CoA-acetylating) (EC 1.2.7.-, 1.2.7.1), encoded by SAR0217 or SAR1067 or SAR1068 or SAR1069 or SAR1070 or SAR1596. KEGG R01196.
- CoA + pyruvate <-> acetyl-CoA(4-) + formate in the intracellular. Acetyl-CoA:formate C-acetyltransferase (EC 1.97.1.4, 2.3.1.54), encoded by SAR0217 or SAR1067 or SAR1068 or SAR1069 or SAR1070 or SAR1596. KEGG R00212.
- CoA + acetoacetyl-CoA(4-) <-> 2 acetyl-CoA(4-) in the intracellular. Acetyl-CoA:acetyl-CoA C-acetyltransferase (EC 2.3.1.16, 2.3.1.9), encoded by SAR0351 or SAR0581. KEGG R00238.
- 4-oxobutanoate + L-alanine zwitterion <-> 4-aminobutanoate + pyruvate in the intracellular. 4-aminobutyrate transaminase (pyruvate dependent) (EC 2.6.1.-, 2.6.1.96), encoded by SAR2682. KEGG R10178.
- 4-oxobutanoate + L-glutamate <-> 4-aminobutanoate + 2-oxoglutarate in the intracellular. 4-aminobutanoate:2-oxoglutarate aminotransferase (EC 2.6.1.19), encoded by SAR2682. KEGG R01648.
- succinate(2-) + Ubiquinone <-> Ubiquinol + fumarate(2-) in the intracellular. Succinate:ubiquinone oxidoreductase (EC 1.3.5.1), encoded by SAR1120 or SAR1121 or SAR1122. KEGG R02164.

Subsystem: Butanoate metabolism